diel_rice_OSI1136_model (LucianaMartins26/DielModels): Reactions with no subsystem (part 7 of 9)
Organism: an organism or community that the file does not name
2272 reactions.

- L-ASPARTATE Night + OXYGEN-MOLECULE Night ⇌ IMINOASPARTATE Night + HYDROGEN-PEROXIDE Night + PROTON Night in the defaultCompartment Night. L-ASPARTATE-OXID-RXN, no gene assigned.
- ATP Night + ALPHA-D-GALACTOSE Night ⇌ GALACTOSE-1P Night + ADP Night + PROTON Night in the defaultCompartment Night. GALACTOKIN-RXN, no gene assigned.
- 5-PHOSPHO-RIBOSYL-GLYCINEAMIDE Night + 10-FORMYL-THF Night ⇌ THF Night + 5-P-RIBOSYL-N-FORMYLGLYCINEAMIDE Night + PROTON Night in the defaultCompartment Night. GART-RXN, no gene assigned.
- D-GLUCOSAMINE-6-P Night + ACETYL-COA Night ⇌ N-ACETYL-D-GLUCOSAMINE-6-P Night + CO-A Night + PROTON Night in the defaultCompartment Night. GLUCOSAMINEPNACETYLTRANS-RXN, no gene assigned.
- GLUCURONATE Night + ATP Night ⇌ CPD-510 Night + ADP Night + 2 PROTON Night in the defaultCompartment Night. GLUCURONOKINASE-RXN, no gene assigned.
- L-GAMMA-GLUTAMYLCYSTEINE Night + GLY Night + ATP Night ⇌ GLUTATHIONE Night + ADP Night + PROTON Night + Pi Night in the defaultCompartment Night. GLUTATHIONE-SYN-RXN, no gene assigned.
- GLUTATHIONE Night ⇌ GLY Night + Poly-Gamma-Glutamylcysteine-Glycines Night in the defaultCompartment Night. 2.3.2.15-RXN, no gene assigned.
- GLY Night + METHYLENE-THF Night ⇌ SER Night + THF Night in the defaultCompartment Night. GLYOHMETRANS-RXN, no gene assigned.
- SER Night + INDOLE Night ⇌ TRP Night in the defaultCompartment Night. RXN0-2382, no gene assigned.
- x_TRP Night ⇌ TRP Night in the defaultCompartment Night. TRP_tx, no gene assigned.
- INDOLE-3-GLYCEROL-P Night + SER Night ⇌ TRP Night + GAP Night in the defaultCompartment Night. TRYPSYN-RXN, no gene assigned.
- ERYTHROSE-4P Night + XYLULOSE-5-PHOSPHATE Night ⇌ FRUCTOSE-6P Night + GAP Night in the defaultCompartment Night. 2TRANSKETO-RXN, no gene assigned.
- NAD Night + GAP Night ⇌ G3P Night + NADH Night in the defaultCompartment Night. RXN-3443, no gene assigned.
- NADH Night + HYDROGEN-PEROXIDE Night + PROTON Night ⇌ 2 WATER Night + NAD Night in the defaultCompartment Night. NADH-PEROXIDASE-RXN, no gene assigned.
- WATER Night + NAD Night ⇌ AMP Night + 2 PROTON Night + NICOTINAMIDE_NUCLEOTIDE Night in the defaultCompartment Night. NADPYROPHOSPHAT-RXN, no gene assigned.
- WATER Night + NICOTINAMIDE_NUCLEOTIDE Night ⇌ NICOTINAMIDE_RIBOSE Night + Pi Night in the defaultCompartment Night. RXN-5841, no gene assigned.
- CIT Night + ATP Night + CO-A Night ⇌ ACETYL-COA Night + ADP Night + OXALACETIC_ACID Night + Pi Night in the defaultCompartment Night. ATP-CITRATE-PRO-S--LYASE-RXN, no gene assigned.
- OXALACETIC_ACID Night + PROTON Night + Pi Night ⇌ PHOSPHO-ENOL-PYRUVATE Night + CARBON-DIOXIDE Night + WATER Night in the defaultCompartment Night. PEPCARBOX-RXN, no gene assigned.
- SUCROSE-6P Night + WATER Night ⇌ GLC-6-P Night + BETA-D-FRUCTOSE Night in the defaultCompartment Night. 3.2.1.26-RXN, no gene assigned.
- WATER Night + SUCROSE Night ⇌ BETA-D-FRUCTOSE Night + ALPHA-GLUCOSE Night in the defaultCompartment Night. RXN-1461, no gene assigned.
- ALPHA-GLUCOSE Night ⇌ GLC Night in the defaultCompartment Night. ALDOSE-1-EPIMERASE-RXN, no gene assigned.
- MELIBIOSE Night + WATER Night ⇌ GLC Night + GALACTOSE Night in the defaultCompartment Night. ALPHAGALACTOSID-RXN, no gene assigned.
- GALACTOSE Night ⇌ ALPHA-D-GALACTOSE Night in the defaultCompartment Night. ALDOSE1EPIM-RXN, no gene assigned.
- LACTOSE Night + WATER Night ⇌ GALACTOSE Night + GLC Night in the defaultCompartment Night. BETAGALACTOSID-RXN, no gene assigned.
- MALTOTRIOSE Night + MALTOSE Night ⇌ MALTOTETRAOSE Night + GLC Night in the defaultCompartment Night. AMYLOMALT-RXN, no gene assigned.
- x_GLC Night ⇌ GLC Night in the defaultCompartment Night. GLC_tx, no gene assigned.
- GLC Night ⇌ FRU Night in the defaultCompartment Night. GLUCISOM-RXN, no gene assigned.
- ATP Night + FRU Night ⇌ FRUCTOSE-6P Night + ADP Night + 2 PROTON Night in the defaultCompartment Night. RXN-11503, no gene assigned.
- WATER Night + S-LACTOYL-GLUTATHIONE Night ⇌ D-LACTATE Night + GLUTATHIONE Night + PROTON Night in the defaultCompartment Night. GLYOXII-RXN, no gene assigned.
- 2 GLUTATHIONE Night + HYDROGEN-PEROXIDE Night ⇌ OXIDIZED-GLUTATHIONE Night in the defaultCompartment Night. GLUTATHIONE-PEROXIDASE-RXN, no gene assigned.
- S-LACTOYL-GLUTATHIONE Night ⇌ GLUTATHIONE Night + METHYL-GLYOXAL Night in the defaultCompartment Night. GLYOXI-RXN, no gene assigned.
- RX Night + GLUTATHIONE Night ⇌ HX Night + S-Substituted-Glutathione Night in the defaultCompartment Night. GSHTRAN-RXN, no gene assigned.
- S-Substituted-Glutathione Night ⇌ CPD-6262 Night + GLT Night in the defaultCompartment Night. RXN-6641, no gene assigned.
- FRUCTOSE-6P Night + GLN Night ⇌ GLT Night + D-GLUCOSAMINE-6-P Night in the defaultCompartment Night. L-GLN-FRUCT-6-P-AMINOTRANS-RXN, no gene assigned.
- GLT Night + ACETYL-COA Night ⇌ CO-A Night + PROTON Night + ACETYL-GLU Night in the defaultCompartment Night. N-ACETYLTRANSFER-RXN, no gene assigned.
- 5-P-BETA-D-RIBOSYL-AMINE Night + GLY Night + ATP Night ⇌ ADP Night + PROTON Night + Pi Night + 5-PHOSPHO-RIBOSYL-GLYCINEAMIDE Night in the defaultCompartment Night. GLYRIBONUCSYN-RXN, no gene assigned.
- 1-CHLORO-24-DINITROBENZENE Night + GLUTATHIONE Night ⇌ S-24-DINITROPHENYLGLUTATHIONE Night + CL- Night + PROTON Night in the defaultCompartment Night. GST-RXN, no gene assigned.
- AMINO-OH-HYDROXYMETHYL-DIHYDROPTERIDINE Night + ATP Night ⇌ DIHYDROPTERIN-CH2OH-PP Night + AMP Night + PROTON Night in the defaultCompartment Night. H2PTERIDINEPYROPHOSPHOKIN-RXN, no gene assigned.
- CPD-8578 Night + S-ADENOSYLMETHIONINE Night ⇌ CPD-8579 Night + ADENOSYL-HOMO-CYS Night + PROTON Night in the defaultCompartment Night. HISTONE-LYSINE-N-METHYLTRANSFERASE-RXN, no gene assigned.
- WATER Night + PHOSPHORIBOSYL-ATP Night ⇌ PPI Night + PHOSPHORIBOSYL-AMP Night + PROTON Night in the defaultCompartment Night. HISTPRATPHYD-RXN, no gene assigned.
- P-AMINO-BENZOATE Night + DIHYDROPTERIN-CH2OH-PP Night ⇌ 7-8-DIHYDROPTEROATE Night + PPI Night in the defaultCompartment Night. H2PTEROATESYNTH-RXN, no gene assigned.
- PPI Night ⇌ 2 Pi Night in the defaultCompartment Night. INORGPYROPHOSPHAT-RXN, no gene assigned.
- ATP Night ⇌ Pi Night + ADP Night in the defaultCompartment Night. ATPase, no gene assigned.
- 3-ENOLPYRUVYL-SHIKIMATE-5P Night ⇌ Pi Night + CHORISMATE Night in the defaultCompartment Night. CHORISMATE-SYNTHASE-RXN, no gene assigned.
- CHORISMATE Night ⇌ PREPHENATE Night in the defaultCompartment Night. CHORISMATEMUT-RXN, no gene assigned.
- PREPHENATE Night + GLT Night ⇌ CPD-659 Night + 2-KETOGLUTARATE Night in the defaultCompartment Night. PREPHENATE-TRANSAMINE-RXN, no gene assigned.
- L-ORNITHINE Night + 2-KETOGLUTARATE Night ⇌ L-GLUTAMATE_GAMMA-SEMIALDEHYDE Night + GLT Night in the defaultCompartment Night. ORNITHINE-GLU-AMINOTRANSFORASE-RXN, no gene assigned.
- CHORISMATE Night + GLN Night ⇌ 4-AMINO-4-DEOXYCHORISMATE Night + GLT Night in the defaultCompartment Night. PABASYN-RXN, no gene assigned.
- 3-P-SERINE Night + 2-KETOGLUTARATE Night ⇌ 3-P-HYDROXYPYRUVATE Night + GLT Night in the defaultCompartment Night. PSERTRANSAM-RXN, no gene assigned.
- 3OH-4P-OH-ALPHA-KETOBUTYRATE Night + GLT Night ⇌ 4-PHOSPHONOOXY-THREONINE Night + 2-KETOGLUTARATE Night in the defaultCompartment Night. PSERTRANSAMPYR-RXN, no gene assigned.
- PHE Night + 2-KETOGLUTARATE Night ⇌ PHENYL-PYRUVATE Night + GLT Night in the defaultCompartment Night. RXN-10814, no gene assigned.
- L-CYSTEATE Night + 2-KETOGLUTARATE Night ⇌ CPD-380 Night + GLT Night in the defaultCompartment Night. RXN-11737, no gene assigned.
- WATER Night + DELTA{1}-PIPERIDEINE-2-6-DICARBOXYLATE Night + PROTON Night + GLT Night ⇌ LL-DIAMINOPIMELATE Night + 2-KETOGLUTARATE Night in the defaultCompartment Night. RXN-7737, no gene assigned.
- CPD1F-139 Night + 2-KETOGLUTARATE Night + OXYGEN-MOLECULE Night ⇌ CPD-204 Night + SUC Night + CARBON-DIOXIDE Night in the defaultCompartment Night. RXN-115, no gene assigned.
- CPD-474 Night + 2-KETOGLUTARATE Night + OXYGEN-MOLECULE Night ⇌ CPD-520 Night + SUC Night + CARBON-DIOXIDE Night + WATER Night in the defaultCompartment Night. RXN-527, no gene assigned.
- CPD-6991 Night + 2-KETOGLUTARATE Night + OXYGEN-MOLECULE Night ⇌ CPD-6992 Night + SUC Night + CARBON-DIOXIDE Night in the defaultCompartment Night. RXN-7648, no gene assigned.
- CPD-6994 Night + 2-KETOGLUTARATE Night + OXYGEN-MOLECULE Night ⇌ CARBON-DIOXIDE Night + CPD-474 Night + SUC Night in the defaultCompartment Night. RXN-7775, no gene assigned.
- CPD-7087 Night + 2-KETOGLUTARATE Night + OXYGEN-MOLECULE Night ⇌ MYRICETIN Night + SUC Night + CARBON-DIOXIDE Night + WATER Night in the defaultCompartment Night. RXN-8450, no gene assigned.
- CPD1F-140 Night + 2-KETOGLUTARATE Night + OXYGEN-MOLECULE Night ⇌ SUC Night + CPD1F-139 Night + CARBON-DIOXIDE Night in the defaultCompartment Night. RXN1F-170, no gene assigned.
- DIHYDROKAEMPFEROL-CMPD Night + 2-KETOGLUTARATE Night + OXYGEN-MOLECULE Night ⇌ CPD1F-90 Night + CARBON-DIOXIDE Night + WATER Night + SUC Night in the defaultCompartment Night. RXN1F-93, no gene assigned.
- SUCC-S-ALD Night + NAD Night + WATER Night ⇌ NADH Night + SUC Night + 2 PROTON Night in the defaultCompartment Night. SUCCINATE-SEMIALDEHYDE-DEHYDROGENASE-RXN, no gene assigned.
- PRO Night + NAD Night ⇌ l-delta(1)-pyrroline_5-carboxylate Night + NADH Night in the defaultCompartment Night. PYRROLINECARBREDUCT-RXN-(NAD), no gene assigned.
- CPD-371 Night + NAD Night + WATER Night ⇌ CPD-195 Night + NADH Night + 2 PROTON Night in the defaultCompartment Night. R222-RXN, no gene assigned.
- CPD-863 Night + NAD Night ⇌ CPD-864 Night + NADH Night + PROTON Night in the defaultCompartment Night. R542-RXN, no gene assigned.
- IMIDAZOLE_ACETALDEHYDE Night + NAD Night + WATER Night ⇌ 4-IMIDAZOLEACETATE Night + NADH Night + 2 PROTON Night in the defaultCompartment Night. RXN-10089, no gene assigned.
- CPD-11519 Night + NAD Night ⇌ CPD-11520 Night + NADH Night + PROTON Night in the defaultCompartment Night. RXN-10698, no gene assigned.
- CPD-11523 Night + NAD Night ⇌ NADH Night + CPD-11524 Night + PROTON Night in the defaultCompartment Night. RXN-10702, no gene assigned.
- CPD-11527 Night + NAD Night ⇌ CPD-11528 Night + NADH Night + PROTON Night in the defaultCompartment Night. RXN-10703, no gene assigned.
- INDOLE_ACETALDEHYDE Night + NAD Night ⇌ NADH Night + INDOLE_ACETATE_AUXIN Night in the defaultCompartment Night. RXN-10715, no gene assigned.
- CPD-10546 Night + WATER Night ⇌ INDOLE_ACETATE_AUXIN Night + METOH Night + PROTON Night in the defaultCompartment Night. RXN-10711, no gene assigned.
- Pectin Night + WATER Night ⇌ METOH Night + PECTATE Night in the defaultCompartment Night. PECTINESTERASE-RXN, no gene assigned.
- Methyl-Jasmonates Night + WATER Night ⇌ Jasmonic-Acids Night + METOH Night in the defaultCompartment Night. RXN-10767, no gene assigned.
- Methylesterified-homogalacturonan Night + WATER Night ⇌ 1-4-alpha-D-galacturonosyl Night + METOH Night in the defaultCompartment Night. RXN-2102, no gene assigned.
- CPD-6442 Night + WATER Night ⇌ CPD-110 Night + METOH Night + PROTON Night in the defaultCompartment Night. RXNQT-4366, no gene assigned.
- CPD-59 Night + 2 PROTON Night ⇌ EPOXYOCTA-CPD Night + WATER Night in the defaultCompartment Night. HYDROPEROXIDE-DEHYDRATASE-RXN, no gene assigned.
- N-Acetyl-D-Hexosaminides Night + WATER Night ⇌ RH Night + N-acetyl-D-hexosamines Night in the defaultCompartment Night. 3.2.1.52-RXN, no gene assigned.
- Ubiquitin-C-terminal-thioesters Night + WATER Night ⇌ Thiols Night + Ubiquitins Night in the defaultCompartment Night. 3.4.19.12-RXN, no gene assigned.
- Thiols Night + S-ADENOSYLMETHIONINE Night ⇌ Thio-Ethers Night + ADENOSYL-HOMO-CYS Night in the defaultCompartment Night. THIOL-S-METHYLTRANSFERASE-RXN, no gene assigned.
- DNAs Night + S-ADENOSYLMETHIONINE Night ⇌ 5-Methylcytosine-DNA Night + ADENOSYL-HOMO-CYS Night in the defaultCompartment Night. DNA-CYTOSINE-5--METHYLTRANSFERASE-RXN, no gene assigned.
- CPD-520 Night + S-ADENOSYLMETHIONINE Night ⇌ 3457-TETRAHYDROXY-3-METHOXYFLAVONE Night + ADENOSYL-HOMO-CYS Night + PROTON Night in the defaultCompartment Night. QUERCETIN-3-O-METHYLTRANSFERASE-RXN, no gene assigned.
- ACETOACETYL-COA Night + WATER Night + ACETYL-COA Night ⇌ PROTON Night + CO-A Night + 3-HYDROXY-3-METHYL-GLUTARYL-COA Night in the defaultCompartment Night. HYDROXYMETHYLGLUTARYL-COA-SYNTHASE-RXN, no gene assigned.
- 5-10-METHENYL-THF Night + WATER Night ⇌ 10-FORMYL-THF Night + PROTON Night in the defaultCompartment Night. METHENYLTHFCYCLOHYDRO-RXN, no gene assigned.
- 3-METHYL-CROTONYL-COA Night + HCO3 Night + ATP Night ⇌ TRANS-3-METHYL-GLUTACONYL-COA Night + ADP Night + PROTON Night + Pi Night in the defaultCompartment Night. METHYLCROTONYL-COA-CARBOXYLASE-RXN, no gene assigned.
- MEVALONATE Night + ATP Night ⇌ CPD-499 Night + ADP Night + PROTON Night in the defaultCompartment Night. MEVALONATE-KINASE-RXN, no gene assigned.
- CPD-397 Night + HOMO-CYS Night ⇌ 2 MET Night + PROTON Night in the defaultCompartment Night. MMUM-RXN, no gene assigned.
- x_MET Night ⇌ MET Night in the defaultCompartment Night. MET_tx, no gene assigned.
- WATER Night + MET Night + Ox-Thioredoxin Night ⇌ CPD-8989 Night + Red-Thioredoxin Night in the defaultCompartment Night. RXN-8669, no gene assigned.
- WATER Night + DGDP Night + Ox-Thioredoxin Night ⇌ GDP Night + Red-Thioredoxin Night in the defaultCompartment Night. GDPREDUCT-RXN, no gene assigned.
- WATER Night + Protein-L-methionine Night + Ox-Thioredoxin Night ⇌ Protein-L-Methionine-S-Oxides Night + Red-Thioredoxin Night in the defaultCompartment Night. RXN-8668, no gene assigned.
- Ox-Thioredoxin Night + 2 Reduced-ferredoxins Night ⇌ 2 Oxidized-ferredoxins Night + Red-Thioredoxin Night in the defaultCompartment Night. RXN-9944, no gene assigned.
- NADPH Night + Ox-Thioredoxin Night ⇌ NADP Night + Red-Thioredoxin Night in the defaultCompartment Night. THIOREDOXIN-REDUCT-NADPH-RXN, no gene assigned.
- DIVINYL-PROTOCHLOROPHYLLIDE-A Night + NADPH Night + 2 PROTON Night ⇌ DIVINYLCHLOROPHYLLIDE-A Night + NADP Night in the defaultCompartment Night. RXN-5285, no gene assigned.
- WATER Night + NADP Night ⇌ Pi Night + NAD Night in the defaultCompartment Night. RXN-5822, no gene assigned.
- 5-HYDROXYINDOLE_ACETALDEHYDE Night + NAD Night + WATER Night ⇌ 5-HYDROXYINDOLE_ACETATE Night + NADH Night + 2 PROTON Night in the defaultCompartment Night. RXN-10780, no gene assigned.
- NADH Night + 5-HYDROXYINDOLE_ACETALDEHYDE Night + PROTON Night ⇌ CPD-11671 Night + NAD Night in the defaultCompartment Night. RXN-10781, no gene assigned.
- DIHYDROXYPHENYLGLYCOLALDEHYDE Night + NADH Night + PROTON Night ⇌ CPD-11878 Night + NAD Night in the defaultCompartment Night. RXN-10911, no gene assigned.
- DIHYDROXYPHENYLGLYCOLALDEHYDE Night + NAD Night + WATER Night ⇌ CPD-11879 Night + NADH Night + PROTON Night in the defaultCompartment Night. RXN-10912, no gene assigned.
- CPD-11497 Night + NAD Night ⇌ CPD-11876 Night + NADH Night + PROTON Night in the defaultCompartment Night. RXN-10915, no gene assigned.
- NAD Night + WATER Night + CPD-11876 Night ⇌ VANILLYL_MANDELATE Night + NADH Night + 2 PROTON Night in the defaultCompartment Night. RXN-10917, no gene assigned.
- 2 Ferrihemoglobins Night + NADH Night ⇌ 2 Ferrohemoglobins Night + NAD Night in the defaultCompartment Night. RXN-11195, no gene assigned.
- NAD Night + WATER Night + CH3-MALONATE-S-ALD Night + CO-A Night ⇌ PROPIONYL-COA Night + NADH Night + HCO3 Night + PROTON Night in the defaultCompartment Night. RXN-11212, no gene assigned.
- CPD-69 Night + PROTON Night + HCO3 Night ⇌ CARBAMATE Night + CARBON-DIOXIDE Night in the defaultCompartment Night. R524-RXN, no gene assigned.
- 2-KETO-3-METHYL-VALERATE Night + BCAA-dehydrogenase-lipoyl Night ⇌ BCAA-dehydrogenase-2MB-DH-lipoyl Night + CARBON-DIOXIDE Night in the defaultCompartment Night. METHYLVALERATE-RXN, no gene assigned.
- 3 MALONYL-COA Night + COUMAROYL-COA Night + 3 PROTON Night ⇌ 3 CARBON-DIOXIDE Night + APIGENIN Night + 4 CO-A Night in the defaultCompartment Night. NARINGENIN-CHALCONE-SYNTHASE-RXN, no gene assigned.
- L-ORNITHINE Night + PROTON Night ⇌ PUTRESCINE Night + CARBON-DIOXIDE Night in the defaultCompartment Night. ORNDECARBOX-RXN, no gene assigned.
- PUTRESCINE Night + S-ADENOSYLMETHIONINAMINE Night ⇌ 5-METHYLTHIOADENOSINE Night + SPERMIDINE Night + PROTON Night in the defaultCompartment Night. SPERMIDINESYN-RXN, no gene assigned.
- N-ACETYL-D-GLUCOSAMINE Night + ATP Night ⇌ N-ACETYL-D-GLUCOSAMINE-6-P Night + ADP Night + PROTON Night in the defaultCompartment Night. N-ACETYLGLUCOSAMINE-KINASE-RXN, no gene assigned.
- C5 Night + UDP-N-ACETYL-D-GLUCOSAMINE Night ⇌ C6 Night + UDP Night + PROTON Night in the defaultCompartment Night. NACGLCTRANS-RXN, no gene assigned.
- N-ACETYL-D-GLUCOSAMINE-1-P Night + UTP Night + PROTON Night ⇌ UDP-N-ACETYL-D-GLUCOSAMINE Night + PPI Night in the defaultCompartment Night. NAG1P-URIDYLTRANS-RXN, no gene assigned.
- CPD-8630 Night + GTP Night ⇌ CPD-8631 Night + PPI Night in the defaultCompartment Night. MRNA-GUANYLYLTRANSFERASE-RXN, no gene assigned.
- NICOTINATE_NUCLEOTIDE Night + ATP Night + PROTON Night ⇌ PPI Night + DEAMIDO-NAD Night in the defaultCompartment Night. NICONUCADENYLYLTRAN-RXN, no gene assigned.
- 4-P-PANTOTHENATE Night + CYS Night + CTP Night ⇌ PPI Night + PROTON Night + R-4-PHOSPHOPANTOTHENOYL-L-CYSTEINE Night + CMP Night in the defaultCompartment Night. P-PANTOCYSLIG-RXN, no gene assigned.
- x_CMP Night ⇌ CMP Night in the defaultCompartment Night. CMP_tx, no gene assigned.
- CDPDIACYLGLYCEROL Night + GLYCEROL-3P Night ⇌ L-1-PHOSPHATIDYL-GLYCEROL-P Night + PROTON Night + CMP Night in the defaultCompartment Night. PHOSPHAGLYPSYN-RXN, no gene assigned.
- CPD-6972 Night + PROTON Night ⇌ CPD-9925 Night + WATER Night in the defaultCompartment Night. NAPHTHOATE-SYN-RXN, no gene assigned.
- 1-4-alpha-D-Glucan Night + WATER Night ⇌ MALTOPENTAOSE Night in the defaultCompartment Night. ALPHA-AMYL-RXN, no gene assigned.
- 2 CATECHOL Night + OXYGEN-MOLECULE Night ⇌ 2 CPD-385 Night + 2 WATER Night in the defaultCompartment Night. CATECHOL-OXIDASE-RXN, no gene assigned.
- DIOH-ISOVALERATE Night ⇌ WATER Night + 2-KETO-ISOVALERATE Night in the defaultCompartment Night. DIHYDROXYISOVALDEHYDRAT-RXN, no gene assigned.
- 1-KETO-2-METHYLVALERATE Night ⇌ WATER Night + 2-KETO-3-METHYL-VALERATE Night in the defaultCompartment Night. DIHYDROXYMETVALDEHYDRAT-RXN, no gene assigned.
- WATER Night + FRUCTOSE-16-DIPHOSPHATE Night ⇌ FRUCTOSE-6P Night + Pi Night in the defaultCompartment Night. F16BDEPHOS-RXN, no gene assigned.
- O-PHOSPHO-L-HOMOSERINE Night + CYS Night ⇌ L-CYSTATHIONINE Night + Pi Night in the defaultCompartment Night. CYSPH-RXN, no gene assigned.
- PHOSPHO-ENOL-PYRUVATE Night + ERYTHROSE-4P Night ⇌ Pi Night + 3-DEOXY-D-ARABINO-HEPTULOSONATE-7-P Night in the defaultCompartment Night. DAHPSYN-RXN, no gene assigned.
- Glycogens Night + Pi Night ⇌ CPD0-971 Night + GLC-1-P Night in the defaultCompartment Night. GLYCOPHOSPHORYL-RXN, no gene assigned.
- CPD0-971 Night ⇌ Truncated-Limit-Dextrins Night in the defaultCompartment Night. RXN-9023, no gene assigned.
- Glycogens Night + Pi Night ⇌ GLC-1-P Night + MALTOTETRAOSE Night in the defaultCompartment Night. GLYMALTOPHOSPHORYL-RXN, no gene assigned.
- Pi Night + MALTOTETRAOSE Night ⇌ GLC-1-P Night + MALTOTRIOSE Night in the defaultCompartment Night. RXN0-5182, no gene assigned.
- WATER Night + MALTOTRIOSE Night ⇌ ALPHA-GLUCOSE Night + MALTOSE Night in the defaultCompartment Night. RXN0-5183, no gene assigned.
- WATER Night + 1-4-alpha-D-Glucan Night ⇌ ALPHA-GLUCOSE Night in the defaultCompartment Night. MALTODEXGLUCOSID-RXN, no gene assigned.
- ATP Night + ALPHA-GLUCOSE Night ⇌ ALPHA-GLC-6-P Night + ADP Night + PROTON Night in the defaultCompartment Night. RXN-1685, no gene assigned.
- Ribonucleoside-Diphosphates Night + ATP Night + PROTON Night ⇌ Ribonucleoside-Triphosphates Night + ADP Night in the defaultCompartment Night. NUCLEOSIDE-DIP-KIN-RXN, no gene assigned.
- OROTIDINE-5-PHOSPHATE Night + PROTON Night ⇌ CARBON-DIOXIDE Night + UMP Night in the defaultCompartment Night. OROTPDECARB-RXN, no gene assigned.
- UDP-N-ACETYL-D-GLUCOSAMINE Night + DOLICHOLP Night ⇌ CPD-190 Night + UMP Night in the defaultCompartment Night. 2.7.8.15-RXN, no gene assigned.
- ATP Night + UMP Night ⇌ UDP Night + ADP Night in the defaultCompartment Night. UMPKI-RXN, no gene assigned.
- CPD-11997 Night + UDP-N-ACETYL-D-GLUCOSAMINE Night ⇌ CPD-11998 Night + UDP Night + PROTON Night in the defaultCompartment Night. RXN-11029, no gene assigned.
- R-4-PHOSPHOPANTOTHENOYL-L-CYSTEINE Night + PROTON Night ⇌ PANTETHEINE-P Night + CARBON-DIOXIDE Night in the defaultCompartment Night. P-PANTOCYSDECARB-RXN, no gene assigned.
- ATP Night + OXALACETIC_ACID Night ⇌ ADP Night + CARBON-DIOXIDE Night + PHOSPHO-ENOL-PYRUVATE Night in the defaultCompartment Night. PEPCARBOXYKIN-RXN, no gene assigned.
- ARABINOSE-5P Night + WATER Night + PHOSPHO-ENOL-PYRUVATE Night ⇌ KDO-8P Night + Pi Night in the defaultCompartment Night. KDO-8PSYNTH-RXN, no gene assigned.
- WATER Night + L-HISTIDINOL-P Night ⇌ HISTIDINOL Night + Pi Night in the defaultCompartment Night. HISTIDPHOS-RXN, no gene assigned.
- DIHYDROXY-ACETONE-PHOSPHATE Night ⇌ METHYL-GLYOXAL Night + Pi Night in the defaultCompartment Night. METHGLYSYN-RXN, no gene assigned.
- WATER Night + 1-L-MYO-INOSITOL-1-P Night ⇌ Pi Night + MYO-INOSITOL Night in the defaultCompartment Night. MYO-INOSITOL-1OR-4-MONOPHOSPHATASE-RXN, no gene assigned.
- Nucleoside-Triphosphates Night + WATER Night ⇌ Nucleoside-Diphosphates Night + Pi Night in the defaultCompartment Night. NUCLEOSIDE-TRIPHOSPHATASE-RXN, no gene assigned.
- CARBAMOYL-P Night + L-ORNITHINE Night ⇌ Pi Night + L-CITRULLINE Night in the defaultCompartment Night. ORNCARBAMTRANSFER-RXN, no gene assigned.
- x_PHOSPHATE Night ⇌ Pi Night in the defaultCompartment Night. PHOSPHATE_tx, no gene assigned.
- WATER Night + L-PHOSPHATIDATE Night ⇌ DIACYLGLYCEROL Night + Pi Night in the defaultCompartment Night. PHOSPHATIDATE-PHOSPHATASE-RXN, no gene assigned.
- PYRUVATE Night + ATP Night + Pi Night ⇌ PPI Night + PROTON Night + AMP Night + PHOSPHO-ENOL-PYRUVATE Night in the defaultCompartment Night. PYRUVATEORTHOPHOSPHATE-DIKINASE-RXN, no gene assigned.
- ATP Night + PROTON Night + PANTETHEINE-P Night ⇌ PPI Night + DEPHOSPHO-COA Night in the defaultCompartment Night. PANTEPADENYLYLTRAN-RXN, no gene assigned.
- L-PANTOATE Night + ATP Night + B-ALANINE Night ⇌ PANTOTHENATE Night + PPI Night + PROTON Night + AMP Night in the defaultCompartment Night. PANTOATE-BETA-ALANINE-LIG-RXN, no gene assigned.
- PANTOTHENATE Night + ATP Night ⇌ ADP Night + PROTON Night + 4-P-PANTOTHENATE Night in the defaultCompartment Night. PANTOTHENATE-KIN-RXN, no gene assigned.
- L-1-PHOSPHATIDYL-SERINE Night + PROTON Night ⇌ L-1-PHOSPHATIDYL-ETHANOLAMINE Night + CARBON-DIOXIDE Night in the defaultCompartment Night. PHOSPHASERDECARB-RXN, no gene assigned.
- PREPHENATE Night + PROTON Night ⇌ PHENYL-PYRUVATE Night + WATER Night + CARBON-DIOXIDE Night in the defaultCompartment Night. PREPHENATEDEHYDRAT-RXN, no gene assigned.
- 14-ALPHA-D-GALACTURONIDE Night + WATER Night ⇌ D-GALACTURONATE Night in the defaultCompartment Night. GALACTURAN-14-ALPHA-GALACTURONIDASE-RXN, no gene assigned.
- GDP-MANNOSE Night ⇌ WATER Night + GDP-4-DEHYDRO-6-DEOXY-D-MANNOSE Night in the defaultCompartment Night. GDPMANDEHYDRA-RXN, no gene assigned.
- PHOSPHORIBOSYL-AMP Night + WATER Night ⇌ PHOSPHORIBOSYL-FORMIMINO-AICAR-P Night in the defaultCompartment Night. HISTCYCLOHYD-RXN, no gene assigned.
- PHOSPHORIBOSYL-FORMIMINO-AICAR-P Night + PROTON Night ⇌ PHOSPHORIBULOSYL-FORMIMINO-AICAR-P Night in the defaultCompartment Night. PRIBFAICARPISOM-RXN, no gene assigned.
- D-ERYTHRO-IMIDAZOLE-GLYCEROL-P Night ⇌ WATER Night + IMIDAZOLE-ACETOL-P Night in the defaultCompartment Night. IMIDPHOSDEHYD-RXN, no gene assigned.
- INOSINE Night + WATER Night ⇌ RIBOSE Night + HYPOXANTHINE Night in the defaultCompartment Night. INOSINE-NUCLEOSIDASE-RXN, no gene assigned.
- NAD Night + WATER Night + HYPOXANTHINE Night ⇌ XANTHINE Night + NADH Night + PROTON Night in the defaultCompartment Night. RXN-7682, no gene assigned.
- NAD Night + WATER Night + CH3-MALONATE-S-ALD Night + CO-A Night ⇌ PROPIONYL-COA Night + NADH Night + HCO3 Night + PROTON Night in the defaultCompartment Night. RXN-11213, no gene assigned.
- WATER Night + CARBON-DIOXIDE Night ⇌ PROTON Night + HCO3 Night in the defaultCompartment Night. RXN0-5224, no gene assigned.
- PROPIONATE Night + ATP Night + CO-A Night ⇌ PROPIONYL-COA Night + ADP Night + PPI Night + PROTON Night in the defaultCompartment Night. PROPIONATE-COA-LIGASE, no gene assigned.
- PPI Night + N-5-PHOSPHORIBOSYL-ANTHRANILATE Night ⇌ ANTHRANILATE Night + PRPP Night in the defaultCompartment Night. PRTRANS-RXN, no gene assigned.
- QUINOLINATE Night + 2 PROTON Night + PRPP Night ⇌ PPI Night + CARBON-DIOXIDE Night + NICOTINATE_NUCLEOTIDE Night in the defaultCompartment Night. QUINOPRIBOTRANS-RXN, no gene assigned.
- CPD-195 Night + ATP Night + CO-A Night ⇌ CPD-196 Night + PPI Night + AMP Night in the defaultCompartment Night. R223-RXN, no gene assigned.
- O-UREIDOHOMOSERINE Night + L-ASPARTATE Night + ATP Night ⇌ CANAVANINOSUCCINATE Night + PPI Night + PROTON Night + AMP Night in the defaultCompartment Night. RXN-10, no gene assigned.
- SINAPATE Night + ATP Night + CO-A Night ⇌ SINAPOYL-COA Night + PPI Night + AMP Night in the defaultCompartment Night. RXN-10919, no gene assigned.
- Fatty-Acids Night + ATP Night + CO-A Night ⇌ PPI Night + Saturated-Fatty-Acyl-CoA Night + AMP Night in the defaultCompartment Night. RXN-11025, no gene assigned.
- TRANS-POLYISOPRENYL-PP Night + DIHYDROXYNAPHTHOATE Night ⇌ Demethylmenaquinols Night + PPI Night + CARBON-DIOXIDE Night + PROTON Night in the defaultCompartment Night. RXN-11047, no gene assigned.
- 5-HYDROXY-FERULIC-ACID Night + ATP Night + CO-A Night ⇌ 5-HYDROXY-FERULOYL-COA Night + PPI Night + AMP Night in the defaultCompartment Night. RXN-1122, no gene assigned.
- Polyisoprenyl-Diphosphates Night + 4-hydroxybenzoate Night ⇌ 4-Hydroxy-3-polyprenylbenzoates Night + PPI Night in the defaultCompartment Night. RXN-11368, no gene assigned.
- PROT-CYS Night + GERANYLGERANYL-PP Night ⇌ PPI Night + S-GERANYLGERANYL-PROTEIN Night in the defaultCompartment Night. RXN-3701, no gene assigned.
- ENT-COPALYL-DIPHOSPHATE Night ⇌ CPD-4751 Night + PPI Night in the defaultCompartment Night. RXN-4881, no gene assigned.
- CPD-8719 Night ⇌ CPD-4752 Night + PPI Night in the defaultCompartment Night. RXN-4882, no gene assigned.
- CPD-8719 Night ⇌ CPD-4754 Night + PPI Night in the defaultCompartment Night. RXN-4883, no gene assigned.
- ENT-COPALYL-DIPHOSPHATE Night ⇌ CPD-4753 Night + PPI Night in the defaultCompartment Night. RXN-4884, no gene assigned.
- CPD-4211 Night + CPD-6641 Night ⇌ CPD-6645 Night + PPI Night in the defaultCompartment Night. RXN-7226, no gene assigned.
- ENT-COPALYL-DIPHOSPHATE Night ⇌ CPD-7097 Night + PPI Night in the defaultCompartment Night. RXN-7788, no gene assigned.
- Fatty-Acids Night + ATP Night + CO-A Night ⇌ Fatty-Acyl-CoA Night + PPI Night + AMP Night in the defaultCompartment Night. RXN-7904, no gene assigned.
- LIPOIC-ACID Night + ATP Night + PROTON Night ⇌ LIPOYL-AMP Night + PPI Night in the defaultCompartment Night. RXN-8654, no gene assigned.
- 8 DELTA3-ISOPENTENYL-PP Night + FARNESYL-PP Night ⇌ UNDECAPRENYL-DIPHOSPHATE Night + 8 PPI Night in the defaultCompartment Night. RXN-8999, no gene assigned.
- ALL-TRANS-HEXAPRENYL-DIPHOSPHATE Night + 4-hydroxybenzoate Night ⇌ 3-HEXAPRENYL-4-HYDROXYBENZOATE Night + PPI Night in the defaultCompartment Night. RXN-9003, no gene assigned.
- ALL-TRANS-HEPTAPRENYL-DIPHOSPHATE Night + DIHYDROXYNAPHTHOATE Night + PROTON Night ⇌ PPI Night + CPD-12117 Night + CARBON-DIOXIDE Night in the defaultCompartment Night. RXN-9190, no gene assigned.
- SOLANESYL-PYROPHOSPHATE Night + PROTON Night + DIHYDROXYNAPHTHOATE Night ⇌ CPD-12118 Night + PPI Night + CARBON-DIOXIDE Night in the defaultCompartment Night. RXN-9204, no gene assigned.
- 4-hydroxybenzoate Night + ALL-TRANS-HEPTAPRENYL-DIPHOSPHATE Night ⇌ CPD-9852 Night + PPI Night in the defaultCompartment Night. RXN-9222, no gene assigned.
- CPD-9610 Night + 4-hydroxybenzoate Night ⇌ CPD-9864 Night + PPI Night in the defaultCompartment Night. RXN-9230, no gene assigned.
- CPD-9649 Night + PROTON Night + DIHYDROXYNAPHTHOATE Night ⇌ CPD-12120 Night + PPI Night + CARBON-DIOXIDE Night in the defaultCompartment Night. RXN-9359, no gene assigned.
- CPD-9650 Night + PROTON Night + DIHYDROXYNAPHTHOATE Night ⇌ CPD-12121 Night + PPI Night + CARBON-DIOXIDE Night in the defaultCompartment Night. RXN-9360, no gene assigned.
- CPD-9972 Night + PROTON Night + DIHYDROXYNAPHTHOATE Night ⇌ CPD-12122 Night + PPI Night + CARBON-DIOXIDE Night in the defaultCompartment Night. RXN-9365, no gene assigned.
- PALMITATE Night + ATP Night + CO-A Night ⇌ PALMITYL-COA Night + PPI Night + AMP Night in the defaultCompartment Night. RXN-9623, no gene assigned.
- OLEATE-CPD Night + ATP Night + CO-A Night ⇌ OLEOYL-COA Night + PPI Night + AMP Night in the defaultCompartment Night. RXN-9644, no gene assigned.
- WATER Night + DATP Night ⇌ DAMP Night + PPI Night in the defaultCompartment Night. RXN0-384, no gene assigned.
- x_DAMP Night ⇌ DAMP Night in the defaultCompartment Night. dAMP_tx, no gene assigned.
- 2-3-4-Saturated-L-Phosphatidates Night + CTP Night ⇌ CDP-2-3-4-Saturated-Diacylglycerols Night + PPI Night in the defaultCompartment Night. RXN0-5515, no gene assigned.
- All-tRNAs Night + CPD-4211 Night ⇌ tRNA-Containing-6Isopentenyladenosine Night + PPI Night in the defaultCompartment Night. RXN0-6274, no gene assigned.
- 2 GERANYLGERANYL-PP Night ⇌ PHYTOENE Night + 2 PPI Night in the defaultCompartment Night. RXN1F-144, no gene assigned.
- CHLOROPHYLLIDE-A Night + PROTON Night + PHYTYL-PYROPHOSPHATE Night ⇌ CHLOROPHYLL-A Night + PPI Night in the defaultCompartment Night. RXN1F-66, no gene assigned.
- CPD-465 Night + NADP Night ⇌ SQUALENE Night + NADPH Night + PPI Night in the defaultCompartment Night. RXN66-281, no gene assigned.
- NADPH Night + CPD-474 Night + 2 PROTON Night ⇌ NADP Night + CPD-590 Night in the defaultCompartment Night. RXN-600, no gene assigned.
- CPD-6082 Night + WATER Night + NADP Night ⇌ NADPH Night + 2 PROTON Night + B-ALANINE Night in the defaultCompartment Night. RXN-6382, no gene assigned.
- CHLOROPHYLLIDE-A Night + NADPH Night + 2 PROTON Night + OXYGEN-MOLECULE Night ⇌ CPD-7015 Night + WATER Night + NADP Night in the defaultCompartment Night. RXN-7676, no gene assigned.
- NADPH Night + CPD-7015 Night + OXYGEN-MOLECULE Night ⇌ CPD-7014 Night + 2 WATER Night + NADP Night in the defaultCompartment Night. RXN-7677, no gene assigned.
- CHLOROPHYLL-B Night + NADP Night ⇌ CPD-7016 Night + NADPH Night + OXYGEN-MOLECULE Night in the defaultCompartment Night. RXN-7678, no gene assigned.
- Long-Chain-234-Saturated-acyl-CoAs Night + NADP Night ⇌ NADPH Night + Long-Chain-Trans-23-Dehydroacyl-CoA Night + PROTON Night in the defaultCompartment Night. RXN-7711, no gene assigned.
- CPD-7087 Night + NADPH Night + 2 PROTON Night ⇌ CPD-7088 Night + NADP Night in the defaultCompartment Night. RXN-7784, no gene assigned.
- CPD1F-130 Night + NADPH Night + PROTON Night + OXYGEN-MOLECULE Night ⇌ CPD1F-131 Night + WATER Night + NADP Night in the defaultCompartment Night. RXN-7978, no gene assigned.
- NADPH Night + CPD1F-131 Night + PROTON Night + OXYGEN-MOLECULE Night ⇌ CPD1F-133 Night + WATER Night + NADP Night in the defaultCompartment Night. RXN-7979, no gene assigned.
- CPD-9905 Night + NADP Night ⇌ CPD-7092 Night + NADPH Night + PROTON Night in the defaultCompartment Night. RXN-9290, no gene assigned.
- NADPH Night + Acetoacetyl-ACPs Night + PROTON Night ⇌ Beta-3-hydroxybutyryl-ACPs Night + NADP Night in the defaultCompartment Night. RXN-9514, no gene assigned.
- NADPH Night + 3-oxo-hexanoyl-ACPs Night + PROTON Night ⇌ R-3-hydroxyhexanoyl-ACPs Night + NADP Night in the defaultCompartment Night. RXN-9518, no gene assigned.
- NADPH Night + 3-Oxo-octanoyl-ACPs Night + PROTON Night ⇌ 3-Hydroxy-octanoyl-ACPs Night + NADP Night in the defaultCompartment Night. RXN-9524, no gene assigned.
- NADPH Night + PROTON Night + 3-oxo-decanoyl-ACPs Night ⇌ Beta-hydroxydecanoyl-ACPs Night + NADP Night in the defaultCompartment Night. RXN-9528, no gene assigned.
- NADPH Night + 3-oxo-dodecanoyl-ACPs Night + PROTON Night ⇌ R-3-hydroxydodecanoyl-ACPs Night + NADP Night in the defaultCompartment Night. RXN-9532, no gene assigned.
- NADPH Night + PROTON Night + 3-oxo-myristoyl-ACPs Night ⇌ R-3-hydroxymyristoyl-ACPs Night + NADP Night in the defaultCompartment Night. RXN-9536, no gene assigned.
- NADPH Night + 3-oxo-palmitoyl-ACPs Night + PROTON Night ⇌ R-3-Hydroxypalmitoyl-ACPs Night + NADP Night in the defaultCompartment Night. RXN-9540, no gene assigned.
- 3-oxo-petroselinoyl-ACPs Night + NADP Night ⇌ R-3-hydroxypetroselinoyl-ACPs Night + NADPH Night + PROTON Night in the defaultCompartment Night. RXN-9552, no gene assigned.
- 3-oxo-cis-vaccenoyl-ACPs Night + NADPH Night + PROTON Night ⇌ R-3-hydroxy-cis-vaccenoyl-ACPs Night + NADP Night in the defaultCompartment Night. RXN-9556, no gene assigned.
- NADPH Night + 3-oxo-stearoyl-ACPs Night + PROTON Night ⇌ R-3-hydroxystearoyl-ACPs Night + NADP Night in the defaultCompartment Night. RXN-9633, no gene assigned.
- CPD-2961 Night + NADP Night ⇌ NADPH Night + RIBULOSE-5P Night + CARBON-DIOXIDE Night in the defaultCompartment Night. RXN-9952, no gene assigned.
- b-Keto-cis-D5-dodecenoyl-ACPs Night + NADPH Night + PROTON Night ⇌ b-Hydroxy-cis-D5-dodecenoyl-ACPs Night + NADP Night in the defaultCompartment Night. RXN0-2142, no gene assigned.
- MONO-VINYL-PROTOCHLOROPHYLLIDE-A Night + NADPH Night ⇌ NADP Night + CHLOROPHYLLIDE-A Night in the defaultCompartment Night. RXN1F-10, no gene assigned.
- NADPH Night + CPD1F-136 Night + PROTON Night + OXYGEN-MOLECULE Night ⇌ CPD1F-138 Night + 2 WATER Night + NADP Night in the defaultCompartment Night. RXN1F-160, no gene assigned.
- NADPH Night + CPD1F-138 Night + OXYGEN-MOLECULE Night ⇌ CPD1F-95 Night + WATER Night + NADP Night in the defaultCompartment Night. RXN1F-161, no gene assigned.
- cis-cis-D13-31-3-oxo-C50-2-ACPs Night + NADPH Night ⇌ cis-cis-D13-31-3-hydroxyC50-2-ACPs Night + NADP Night in the defaultCompartment Night. RXN1G-1050, no gene assigned.
- NADPH Night + cis-delta19-3-oxo-C38-ACPs Night ⇌ cis-delta19-3-hydroxyC38-ACPs Night + NADP Night in the defaultCompartment Night. RXN1G-1053, no gene assigned.
- cis-cis-D15-33-3-oxo-C52-2-ACPs Night + NADPH Night ⇌ cis-cis-D15-33-3-hydroxyC52-2-ACPs Night + NADP Night in the defaultCompartment Night. RXN1G-1247, no gene assigned.
- 3-oxo-behenoyl-ACPs Night + NADPH Night ⇌ R-3-hydroxybehenoyl-ACPs Night + NADP Night in the defaultCompartment Night. RXN1G-157, no gene assigned.
- NADPH Night + cis-delta11-3-oxo-melissoyl-ACPs Night ⇌ cis-delta11-3-hydroxymelissoyl-ACPs Night + NADP Night in the defaultCompartment Night. RXN1G-163, no gene assigned.
- cis-cis-D5-23-3-oxo-C42-2-ACPs Night + NADPH Night ⇌ cis-cis-D5-23-3-hydroxyC42-2-ACPs Night + NADP Night in the defaultCompartment Night. RXN1G-182, no gene assigned.
- cis-cis-D17-35-3-oxo-C54-2-ACPs Night + NADPH Night ⇌ cis-cis-D17-35-3-hydroxyC54-2-ACPs Night + NADP Night in the defaultCompartment Night. RXN1G-184, no gene assigned.
- cis-cis-D13-25-3-oxo-C44-2-ACPs Night + NADPH Night ⇌ cis-cis-D13-25-3-hydroxyC44-2-ACPs Night + NADP Night in the defaultCompartment Night. RXN1G-203, no gene assigned.
- NADPH Night + cis-delta9-3-oxo-montanoyl-ACPs Night ⇌ cis-delta9-3-hydroxymontanoyl-ACPs Night + NADP Night in the defaultCompartment Night. RXN1G-240, no gene assigned.
- cis-cis-D9-21-3-oxo-C40-2-ACPs Night + NADPH Night ⇌ cis-cis-D9-21-3-hydroxyC40-2-ACPs Night + NADP Night in the defaultCompartment Night. RXN1G-252, no gene assigned.
- NADPH Night + cis-delta13-3-oxo-lacceroyl-ACPs Night ⇌ cis-delta13-3-hydroxylacceroyl-ACPs Night + NADP Night in the defaultCompartment Night. RXN1G-260, no gene assigned.
- cis-cis-D7-19-3-oxo-C38-2-ACPs Night + NADPH Night ⇌ cis-cis-D7-19-3-hydroxyC38-2-ACPs Night + NADP Night in the defaultCompartment Night. RXN1G-262, no gene assigned.
- NADPH Night + cis-delta21-3-oxo-C40-ACPs Night ⇌ cis-delta21-3-hydroxyC40-ACPs Night + NADP Night in the defaultCompartment Night. RXN1G-287, no gene assigned.
- NADPH Night + cis-delta15-3-oxo-gheddoyl-ACPs Night ⇌ cis-delta15-3-hydroxygheddoyl-ACPs Night + NADP Night in the defaultCompartment Night. RXN1G-358, no gene assigned.